Metabolic pathways - Paraburkholderia pallida (part 3 of 12)
KEGG pathway ppai01100
Organism: Paraburkholderia pallida (Prokaryotes > Bacteria > Betaproteobacteria > Paraburkholderia)
The steps and any description are KEGG's general ones. This genome's genes are matched to them by orthology.

[Ubiquinone biosynthesis, prokaryotes, chorismate (+ polyprenyl-PP) => ubiquinol (module M00117, complete in this genome)]
Step 7: 2-Methoxy-6-all-trans-polyprenyl-1,4-benzoquinol <=> 5-Methoxy-2-methyl-3-(all-trans-polyprenyl)benzene-1,4-diol. S-Adenosyl-L-methionine + 2-Methoxy-6-all-trans-polyprenyl-1,4-benzoquinol <=> S-Adenosyl-L-homocysteine + 5-Methoxy-2-methyl-3-(all-trans-polyprenyl)benzene-1,4-diol (R09737, EC 2.1.1.201). Catalysed by demethylmenaquinone methyltransferase / 2-methoxy-6-polyprenyl-1,4-benzoquinol methylase: ubiE (E1956_05420).
Step 8: 5-Methoxy-2-methyl-3-(all-trans-polyprenyl)benzene-1,4-diol <=> 3-Demethylubiquinol. 5-Methoxy-2-methyl-3-(all-trans-polyprenyl)benzene-1,4-diol + Reduced acceptor + Oxygen <=> 3-Demethylubiquinol + Acceptor + H2O (R12067, EC 1.14.99.60). Catalysed by 3-demethoxyubiquinol 3-hydroxylase: coq7 (E1956_05070).
Step 9: 3-Demethylubiquinol <=> Ubiquinol. S-Adenosyl-L-methionine + 3-Demethylubiquinol <=> S-Adenosyl-L-homocysteine + Ubiquinol (R12657, EC 2.1.1.64). Catalysed by 2-polyprenyl-6-hydroxyphenyl methylase / 3-demethylubiquinone-9 3-methyltransferase: ubiG.

[C5 isoprenoid biosynthesis, non-mevalonate pathway (module M00096, complete in this genome)]
Step 1: D-Glyceraldehyde 3-phosphate + Pyruvate <=> 1-Deoxy-D-xylulose 5-phosphate. Pyruvate + D-Glyceraldehyde 3-phosphate <=> 1-Deoxy-D-xylulose 5-phosphate + CO2 (R05636, EC 2.2.1.7). Catalysed by 1-deoxy-D-xylulose-5-phosphate synthase: E1956_15625.
Step 2: 1-Deoxy-D-xylulose 5-phosphate <=> 2-C-Methyl-D-erythritol 4-phosphate. 2-C-Methyl-D-erythritol 4-phosphate + NADP+ <=> 1-Deoxy-D-xylulose 5-phosphate + NADPH + H+ (R05688, EC 1.1.1.267). Catalysed by 1-deoxy-D-xylulose-5-phosphate reductoisomerase: E1956_11400.
Step 3: 2-C-Methyl-D-erythritol 4-phosphate <=> 4-(Cytidine 5'-diphospho)-2-C-methyl-D-erythritol. 2-C-Methyl-D-erythritol 4-phosphate + CTP <=> 4-(Cytidine 5'-diphospho)-2-C-methyl-D-erythritol + Diphosphate (R05633, EC 2.7.7.60). Catalysed by 2-C-methyl-D-erythritol 4-phosphate cytidylyltransferase: E1956_10250.
Step 4: 4-(Cytidine 5'-diphospho)-2-C-methyl-D-erythritol <=> 2-Phospho-4-(cytidine 5'-diphospho)-2-C-methyl-D-erythritol. 4-(Cytidine 5'-diphospho)-2-C-methyl-D-erythritol + ATP <=> 2-Phospho-4-(cytidine 5'-diphospho)-2-C-methyl-D-erythritol + ADP (R05634, EC 2.7.1.148). Catalysed by 4-diphosphocytidyl-2-C-methyl-D-erythritol kinase: ispE (E1956_01335).
Step 5: 2-Phospho-4-(cytidine 5'-diphospho)-2-C-methyl-D-erythritol <=> 2-C-Methyl-D-erythritol 2,4-cyclodiphosphate. 2-Phospho-4-(cytidine 5'-diphospho)-2-C-methyl-D-erythritol <=> 2-C-Methyl-D-erythritol 2,4-cyclodiphosphate + CMP (R05637, EC 4.6.1.12). Catalysed by 2-C-methyl-D-erythritol 2,4-cyclodiphosphate synthase: E1956_10255.
Step 6: 2-C-Methyl-D-erythritol 2,4-cyclodiphosphate <=> 1-Hydroxy-2-methyl-2-butenyl 4-diphosphate. 2-C-Methyl-D-erythritol 2,4-cyclodiphosphate + 2 Reduced ferredoxin <=> 1-Hydroxy-2-methyl-2-butenyl 4-diphosphate + H2O + 2 Oxidized ferredoxin (R08689, EC 1.17.7.1). Catalysed by (E)-4-hydroxy-3-methylbut-2-enyl-diphosphate synthase: ispG (E1956_11885). Alternatively: 1-Hydroxy-2-methyl-2-butenyl 4-diphosphate + H2O + Oxidized flavodoxin <=> 2-C-Methyl-D-erythritol 2,4-cyclodiphosphate + Reduced flavodoxin (R10859, EC 1.17.7.3). Catalysed by (E)-4-hydroxy-3-methylbut-2-enyl-diphosphate synthase: ispG.
Step 7: 1-Hydroxy-2-methyl-2-butenyl 4-diphosphate <=> Isopentenyl diphosphate. 1-Hydroxy-2-methyl-2-butenyl 4-diphosphate + 2 Reduced ferredoxin + 2 H+ <=> Isopentenyl diphosphate + 2 Oxidized ferredoxin + H2O (R05884, EC 1.17.7.4). Catalysed by 4-hydroxy-3-methylbut-2-en-1-yl diphosphate reductase: ispH (E1956_06550), ispH (E1956_24985).
Step 8: Isopentenyl diphosphate <=> Dimethylallyl diphosphate (R01123, EC 5.3.3.2). Catalysed by isopentenyl-diphosphate Delta-isomerase: E1956_29395.

[Methylcitrate cycle (module M00982, complete in this genome)]
Step 1: Oxaloacetate + Propanoyl-CoA <=> 2-Methylcitrate. 2-Methylcitrate + CoA <=> Propanoyl-CoA + Oxaloacetate + H2O (R00931, EC 2.3.3.5). Catalysed by 2-methylcitrate synthase: prpC.
Step 2: 2-Methylcitrate <=> 2-Methyl-trans-aconitate. 2-Methylcitrate <=> 2-Methyl-trans-aconitate + H2O (R11263, EC 4.2.1.117). Catalysed by 2-methylcitrate dehydratase (2-methyl-trans-aconitate forming): acnD (E1956_22765).
Step 3: 2-Methyl-trans-aconitate <=> (Z)-But-2-ene-1,2,3-tricarboxylate (R11264, EC 5.3.3.-). Catalysed by 2-methylaconitate isomerase: prpF (E1956_22775).
* Alternative to steps 2-3: 2-Methylcitrate <=> (Z)-But-2-ene-1,2,3-tricarboxylate. 2-Methylcitrate <=> (Z)-But-2-ene-1,2,3-tricarboxylate + H2O (R04424, EC 4.2.1.79). Catalysed by 2-methylcitrate dehydratase: E1956_26520.
Step 4: (Z)-But-2-ene-1,2,3-tricarboxylate <=> (2S,3R)-3-Hydroxybutane-1,2,3-tricarboxylate. (2S,3R)-3-Hydroxybutane-1,2,3-tricarboxylate <=> (Z)-But-2-ene-1,2,3-tricarboxylate + H2O (R04425, EC 4.2.1.99). Catalysed by aconitate hydratase 2 / 2-methylisocitrate dehydratase: acnB; aconitate hydratase A / 2-methylisocitrate dehydratase: acnA.
Step 5: (2S,3R)-3-Hydroxybutane-1,2,3-tricarboxylate <=> Succinate. (2S,3R)-3-Hydroxybutane-1,2,3-tricarboxylate <=> Pyruvate + Succinate (R00409, EC 4.1.3.30). Catalysed by isocitrate/methylisocitrate lyase: aceA (E1956_11575), E1956_35800; methylisocitrate lyase: prpB (E1956_22755).
Step 6: Succinate <=> Fumarate. Reaction R02164 (E1956_26555, E1956_26560, sdhC, sdhD), as in step 8 of module M00009.
Step 7: Fumarate <=> (S)-Malate. Reaction R01082 (E1956_08465, fumC), as in step 9 of module M00009.
Step 8: (S)-Malate <=> Oxaloacetate. Reaction R00342 (E1956_26535, E1956_42405), as in step 10 of module M00009.

[Deoxyribonucleotide biosynthesis, ADP/GDP/CDP/UDP => dATP/dGTP/dCTP/dUTP (module M00053, complete in this genome)]
Step 1: ADP <=> dADP. dADP + Thioredoxin disulfide + H2O <=> Thioredoxin + ADP (R02017, EC 1.17.4.1). Catalysed by ribonucleoside-diphosphate reductase alpha chain: E1956_05295, E1956_22815; ribonucleoside-diphosphate reductase beta chain: E1956_05300.
Step 2: dADP <=> dATP. ATP + dADP <=> ADP + dATP (R01137, EC 2.7.4.6). Catalysed by nucleoside-diphosphate kinase: E1956_11900.
Step 3: New starting compound: GDP <=> dGDP. dGDP + Thioredoxin disulfide + H2O <=> GDP + Thioredoxin (R02019, EC 1.17.4.1). Catalysed by ribonucleoside-diphosphate reductase alpha chain: E1956_05295, E1956_22815; ribonucleoside-diphosphate reductase beta chain: E1956_05300.
Step 4: dGDP <=> dGTP. ATP + dGDP <=> ADP + dGTP (R01857, EC 2.7.4.6). Catalysed by nucleoside-diphosphate kinase: E1956_11900.
Step 5: New starting compound: CDP <=> dCDP. dCDP + Thioredoxin disulfide + H2O <=> Thioredoxin + CDP (R02024, EC 1.17.4.1). Catalysed by ribonucleoside-diphosphate reductase alpha chain: E1956_05295, E1956_22815; ribonucleoside-diphosphate reductase beta chain: E1956_05300.
Step 6: dCDP <=> dCTP. ATP + dCDP <=> ADP + dCTP (R02326, EC 2.7.4.6). Catalysed by nucleoside-diphosphate kinase: E1956_11900.
Step 7: New starting compound: UDP <=> dUDP. dUDP + Thioredoxin disulfide + H2O <=> Thioredoxin + UDP (R02018, EC 1.17.4.1). Catalysed by ribonucleoside-diphosphate reductase alpha chain: E1956_05295, E1956_22815; ribonucleoside-diphosphate reductase beta chain: E1956_05300.
Step 8: dUDP <=> dUTP. ATP + dUDP <=> ADP + dUTP (R02331, EC 2.7.4.6). Catalysed by nucleoside-diphosphate kinase: E1956_11900.

[NAD biosynthesis, aspartate => quinolinate => NAD (module M00115, complete in this genome)]
Step 1: L-Aspartate <=> Iminoaspartate. L-Aspartate + Oxygen <=> Iminoaspartate + Hydrogen peroxide (R00481, EC 1.4.3.16). Catalysed by L-aspartate oxidase: nadB (E1956_06525). Alternatively: L-Aspartate + NAD+ <=> Iminoaspartate + NADH + H+ (R07410, EC 1.4.1.21). Catalysed by aspartate dehydrogenase: E1956_21805, E1956_41210. Alternatively: L-Aspartate + NADP+ <=> Iminoaspartate + NADPH + H+ (R07407, EC 1.4.1.21). Catalysed by aspartate dehydrogenase: E1956_21805, E1956_41210.
Step 2: Iminoaspartate <=> Quinolinate. Quinolinate + 2 H2O + Orthophosphate <=> Iminoaspartate + Glycerone phosphate (R04292, EC 2.5.1.72). Catalysed by quinolinate synthase: nadA (E1956_06515).
Step 3: Quinolinate <=> Nicotinate D-ribonucleotide. Nicotinate D-ribonucleotide + Diphosphate + CO2 <=> Quinolinate + 5-Phospho-alpha-D-ribose 1-diphosphate (R03348, EC 2.4.2.19). Catalysed by nicotinate-nucleotide pyrophosphorylase (carboxylating): E1956_06520.
Step 4: Nicotinate D-ribonucleotide <=> Deamino-NAD+. ATP + Nicotinate D-ribonucleotide <=> Diphosphate + Deamino-NAD+ (R03005, EC 2.7.7.18). Catalysed by nicotinate-nucleotide adenylyltransferase: E1956_13550.
Step 5: Deamino-NAD+ <=> NAD+. ATP + Deamino-NAD+ + Ammonia <=> AMP + Diphosphate + NAD+ (R00189, EC 6.3.1.5). Catalysed by NAD+ synthase: nadE (E1956_23305). Alternatively: ATP + Deamino-NAD+ + L-Glutamine + H2O <=> AMP + Diphosphate + NAD+ + L-Glutamate (R00257, EC 6.3.5.1). Catalysed by NAD+ synthase (glutamine-hydrolysing): E1956_14270.

[Trans-cinnamate degradation, trans-cinnamate => acetyl-CoA (module M00545, complete in this genome)]
Step 1: trans-Cinnamate <=> cis-3-(3-Carboxyethenyl)-3,5-cyclohexadiene-1,2-diol. trans-Cinnamate + Oxygen + NADH + H+ <=> cis-3-(3-Carboxyethenyl)-3,5-cyclohexadiene-1,2-diol + NAD+ (R06783, EC 1.14.12.19). Catalysed by 3-phenylpropionate/trans-cinnamate dioxygenase ferredoxin reductase component: E1956_17410, E1956_24375, E1956_29625, E1956_31750, E1956_41195; 3-phenylpropionate/trans-cinnamate dioxygenase subunit alpha: E1956_24355; 3-phenylpropionate/trans-cinnamate dioxygenase subunit beta: E1956_24360; 3-phenylpropionate/trans-cinnamate dioxygenase ferredoxin component: E1956_18020, E1956_24365, E1956_29630, E1956_31755.
Step 2: cis-3-(3-Carboxyethenyl)-3,5-cyclohexadiene-1,2-diol <=> trans-2,3-Dihydroxycinnamate. cis-3-(3-Carboxyethenyl)-3,5-cyclohexadiene-1,2-diol + NAD+ <=> trans-2,3-Dihydroxycinnamate + NADH + H+ (R06785, EC 1.3.1.87). Catalysed by 2,3-dihydroxy-2,3-dihydrophenylpropionate dehydrogenase: hcaB (E1956_24370).
Step 3: From the substrate of step 1: trans-Cinnamate <=> trans-3-Hydroxycinnamate. Reaction R06781. No gene is listed for this step.
Step 4: trans-3-Hydroxycinnamate <=> trans-2,3-Dihydroxycinnamate. trans-3-Hydroxycinnamate + Oxygen + NADH + H+ <=> trans-2,3-Dihydroxycinnamate + H2O + NAD+ (R06787, EC 1.14.13.127). Catalysed by 3-(3-hydroxy-phenyl)propionate hydroxylase: E1956_20810, E1956_21270, E1956_24340, E1956_25270, E1956_38005, E1956_40630.
Step 5: trans-2,3-Dihydroxycinnamate <=> 2-Hydroxy-6-ketononatrienedioate. trans-2,3-Dihydroxycinnamate + Oxygen <=> 2-Hydroxy-6-ketononatrienedioate (R06788, EC 1.13.11.16). Catalysed by 2,3-dihydroxyphenylpropionate 1,2-dioxygenase: E1956_24335.
Step 6: 2-Hydroxy-6-ketononatrienedioate <=> 2-Hydroxy-2,4-pentadienoate. 2-Hydroxy-6-ketononatrienedioate + H2O <=> 2-Hydroxy-2,4-pentadienoate + Fumarate (R06789, EC 3.7.1.14). Catalysed by 2-hydroxy-6-oxonona-2,4-dienedioate hydrolase: E1956_20820, E1956_24310.
Step 7: 2-Hydroxy-2,4-pentadienoate <=> 4-Hydroxy-2-oxopentanoate. 2-Hydroxy-2,4-pentadienoate + H2O <=> 4-Hydroxy-2-oxopentanoate (R02601, EC 4.2.1.80). Catalysed by 2-keto-4-pentenoate hydratase: E1956_10805, mhpD (E1956_20825), mhpD (E1956_24330), E1956_27300; 2-oxopent-4-enoate/cis-2-oxohex-4-enoate hydratase: dmpE (E1956_37240), E1956_45885.
Step 8: 4-Hydroxy-2-oxopentanoate <=> Acetaldehyde. Acetaldehyde + Pyruvate <=> 4-Hydroxy-2-oxopentanoate (R00750, EC 4.1.3.39). Catalysed by 4-hydroxy 2-oxovalerate aldolase: dmpG (E1956_20835), dmpG (E1956_24320), dmpG (E1956_27310), dmpG (E1956_45895); 4-hydroxy-2-oxovalerate/4-hydroxy-2-oxohexanoate aldolase: dmpG (E1956_37230).
Step 9: Acetaldehyde <=> Acetyl-CoA. Acetaldehyde + CoA + NAD+ <=> Acetyl-CoA + NADH + H+ (R00228, EC 1.2.1.10). Catalysed by acetaldehyde dehydrogenase: E1956_20830, E1956_24325, E1956_27305, E1956_45890; acetaldehyde/propanal dehydrogenase: E1956_37235.

[Benzoate degradation, benzoate => catechol / methylbenzoate => methylcatechol (module M00551, complete in this genome)]
Step 1: Benzoate <=> (1R,6S)-1,6-Dihydroxycyclohexa-2,4-diene-1-carboxylate. Benzoate + NADH + H+ + Oxygen <=> (1R,6S)-1,6-Dihydroxycyclohexa-2,4-diene-1-carboxylate + NAD+ (R05621, EC 1.14.12.10). Catalysed by benzoate/toluate 1,2-dioxygenase subunit alpha: E1956_38625; benzoate/toluate 1,2-dioxygenase subunit beta: benB (E1956_38620); benzoate/toluate 1,2-dioxygenase reductase component: E1956_38615.
Step 2: (1R,6S)-1,6-Dihydroxycyclohexa-2,4-diene-1-carboxylate <=> Catechol. (1R,6S)-1,6-Dihydroxycyclohexa-2,4-diene-1-carboxylate + NAD+ <=> Catechol + NADH + CO2 + H+ (R00813, EC 1.3.1.25). Catalysed by dihydroxycyclohexadiene carboxylate dehydrogenase: E1956_38610.
Step 3: New starting compound: Toluate <=> cis-1,2-Dihydroxy-4-methylcyclohexa-3,5-diene-1-carboxylate. Toluate + Oxygen + NADH + H+ <=> cis-1,2-Dihydroxy-4-methylcyclohexa-3,5-diene-1-carboxylate + NAD+ (R05290, EC 1.14.12.-). Catalysed by benzoate/toluate 1,2-dioxygenase subunit alpha: E1956_38625; benzoate/toluate 1,2-dioxygenase subunit beta: benB; benzoate/toluate 1,2-dioxygenase reductase component: E1956_38615.
Step 4: cis-1,2-Dihydroxy-4-methylcyclohexa-3,5-diene-1-carboxylate <=> 4-Methylcatechol. cis-1,2-Dihydroxy-4-methylcyclohexa-3,5-diene-1-carboxylate + NAD+ <=> 4-Methylcatechol + CO2 + NADH + H+ (R05292, EC 1.3.1.67). Catalysed by dihydroxycyclohexadiene carboxylate dehydrogenase: E1956_38610.
Step 5: New starting compound: o-Toluate <=> 1,2-Dihydroxy-6-methylcyclohexa-3,5-dienecarboxylate. o-Toluate + Oxygen + NADH + H+ <=> 1,2-Dihydroxy-6-methylcyclohexa-3,5-dienecarboxylate + NAD+ (R05428, EC 1.14.12.-). Catalysed by benzoate/toluate 1,2-dioxygenase subunit alpha: E1956_38625; benzoate/toluate 1,2-dioxygenase subunit beta: benB; benzoate/toluate 1,2-dioxygenase reductase component: E1956_38615.
Step 6: 1,2-Dihydroxy-6-methylcyclohexa-3,5-dienecarboxylate <=> 2,3-Dihydroxytoluene. 1,2-Dihydroxy-6-methylcyclohexa-3,5-dienecarboxylate + NAD+ <=> 2,3-Dihydroxytoluene + NADH + CO2 + H+ (R05314, EC 1.3.1.68). Catalysed by dihydroxycyclohexadiene carboxylate dehydrogenase: E1956_38610.
Step 7: New starting compound: m-Methylbenzoate <=> 1,6-Dihydroxy-5-methylcyclohexa-2,4-dienecarboxylate. m-Methylbenzoate + NADH + Oxygen + H+ <=> 1,6-Dihydroxy-5-methylcyclohexa-2,4-dienecarboxylate + NAD+ (R05665, EC 1.14.12.-). Catalysed by benzoate/toluate 1,2-dioxygenase subunit alpha: E1956_38625; benzoate/toluate 1,2-dioxygenase subunit beta: benB; benzoate/toluate 1,2-dioxygenase reductase component: E1956_38615.
Step 8: 1,6-Dihydroxy-5-methylcyclohexa-2,4-dienecarboxylate <=> 2,3-Dihydroxytoluene. 1,6-Dihydroxy-5-methylcyclohexa-2,4-dienecarboxylate + NAD+ <=> 2,3-Dihydroxytoluene + CO2 + NADH + H+ (R05309, EC 1.3.1.-). Catalysed by dihydroxycyclohexadiene carboxylate dehydrogenase: E1956_38610.

[PreQ1 biosynthesis, GTP => 7-Aminomethyl-7-deazaguanine (module M00988, complete in this genome)]
Step 1: GTP <=> Formamidopyrimidine nucleoside triphosphate. Reaction R00428 (folE, E1956_15630), as in step 1 of module M00126.
Step 2: Formamidopyrimidine nucleoside triphosphate <=> 2,5-Diaminopyrimidine nucleoside triphosphate. Reaction R05046 (folE, E1956_15630), as in step 2 of module M00126.
Step 3: 2,5-Diaminopyrimidine nucleoside triphosphate <=> 2,5-Diamino-6-(5'-triphosphoryl-3',4'-trihydroxy-2'-oxopentyl)-amino-4-oxopyrimidine. Reaction R05048 (folE, E1956_15630), as in step 3 of module M00126.
Step 4: 2,5-Diamino-6-(5'-triphosphoryl-3',4'-trihydroxy-2'-oxopentyl)-amino-4-oxopyrimidine <=> 7,8-Dihydroneopterin 3'-triphosphate. Reaction R04639 (folE, E1956_15630), as in step 4 of module M00126.
Step 5: 7,8-Dihydroneopterin 3'-triphosphate <=> 6-Carboxy-5,6,7,8-tetrahydropterin. 7,8-Dihydroneopterin 3'-triphosphate + H2O <=> 6-Carboxy-5,6,7,8-tetrahydropterin + Acetaldehyde + Triphosphate (R09959, EC 4.1.2.50). Catalysed by 6-pyruvoyltetrahydropterin/6-carboxytetrahydropterin synthase: queD (E1956_02565).
Step 6: 6-Carboxy-5,6,7,8-tetrahydropterin <=> 7-Carboxy-7-carbaguanine. 6-Carboxy-5,6,7,8-tetrahydropterin <=> 7-Carboxy-7-carbaguanine + Ammonia (R10002, EC 4.3.99.3). Catalysed by 7-carboxy-7-deazaguanine synthase: queE (E1956_02570).
Step 7: 7-Carboxy-7-carbaguanine <=> 7-Cyano-7-carbaguanine. 2 ATP + Ammonia + 7-Carboxy-7-carbaguanine <=> 2 AMP + 2 Diphosphate + 7-Cyano-7-carbaguanine (R09978, EC 6.3.4.20). Catalysed by 7-cyano-7-deazaguanine synthase: queC (E1956_02575).
Step 8: 7-Cyano-7-carbaguanine <=> 7-Aminomethyl-7-carbaguanine. 7-Aminomethyl-7-carbaguanine + 2 NADP+ <=> 7-Cyano-7-carbaguanine + 2 NADPH + 2 H+ (R07605, EC 1.7.1.13). Catalysed by 7-cyano-7-deazaguanine reductase: queF (E1956_05390).

[Shikimate pathway, phosphoenolpyruvate + erythrose-4P => chorismate (module M00022, complete in this genome)]
Step 1: Phosphoenolpyruvate + D-Erythrose 4-phosphate <=> 2-Dehydro-3-deoxy-D-arabino-heptonate 7-phosphate. Phosphoenolpyruvate + D-Erythrose 4-phosphate + H2O <=> 2-Dehydro-3-deoxy-D-arabino-heptonate 7-phosphate + Orthophosphate (R01826, EC 2.5.1.54). Catalysed by 3-deoxy-7-phosphoheptulonate synthase: aroG (E1956_00335), E1956_17615.
Step 2: 2-Dehydro-3-deoxy-D-arabino-heptonate 7-phosphate <=> 3-Dehydroquinate. 2-Dehydro-3-deoxy-D-arabino-heptonate 7-phosphate <=> 3-Dehydroquinate + Orthophosphate (R03083, EC 4.2.3.4). Catalysed by 3-dehydroquinate synthase: aroB (E1956_04540), E1956_18130.
Step 3: 3-Dehydroquinate <=> 3-Dehydroshikimate. 3-Dehydroquinate <=> 3-Dehydroshikimate + H2O (R03084, EC 4.2.1.10). Catalysed by 3-dehydroquinate dehydratase II: aroQ (E1956_05350), aroQ (E1956_39100).
Step 4: 3-Dehydroshikimate <=> Shikimate. Shikimate + NADP+ <=> 3-Dehydroshikimate + NADPH + H+ (R02413, EC 1.1.1.25). Catalysed by shikimate dehydrogenase: aroE (E1956_05380), aroE (E1956_36625).
Step 5: Shikimate <=> Shikimate 3-phosphate. ATP + Shikimate <=> ADP + Shikimate 3-phosphate (R02412, EC 2.7.1.71). Catalysed by shikimate kinase: aroK (E1956_04535).
Step 6: Shikimate 3-phosphate <=> 5-O-(1-Carboxyvinyl)-3-phosphoshikimate. Phosphoenolpyruvate + Shikimate 3-phosphate <=> Orthophosphate + 5-O-(1-Carboxyvinyl)-3-phosphoshikimate (R03460, EC 2.5.1.19). Catalysed by 3-phosphoshikimate 1-carboxyvinyltransferase: aroA (E1956_07405).
Step 7: 5-O-(1-Carboxyvinyl)-3-phosphoshikimate <=> Chorismate. 5-O-(1-Carboxyvinyl)-3-phosphoshikimate <=> Chorismate + Orthophosphate (R01714, EC 4.2.3.5). Catalysed by chorismate synthase: aroC (E1956_12750).

[Glyoxylate cycle (module M00012, complete in this genome)]
Step 1: Acetyl-CoA + Oxaloacetate <=> Citrate. Reaction R00351 (E1956_06355, E1956_08685, E1956_10740, gltA, E1956_44105, prpC), as in step 1 of module M00009.
Step 2: Citrate <=> cis-Aconitate. Reaction R01325 (acnA, acnB), as in step 2 of module M00009.
Step 3: cis-Aconitate <=> Isocitrate. Reaction R01900 (acnA, acnB), as in step 2 of module M00009.
Step 4: Isocitrate <=> Glyoxylate. Isocitrate <=> Succinate + Glyoxylate (R00479, EC 4.1.3.1). Catalysed by isocitrate/methylisocitrate lyase: aceA, E1956_35800.
Step 5: Acetyl-CoA + Glyoxylate <=> (S)-Malate. (S)-Malate + CoA <=> Acetyl-CoA + H2O + Glyoxylate (R00472, EC 2.3.3.9). Catalysed by malate synthase: E1956_11595, E1956_40560. Alternatively: L-Malyl-CoA <=> Acetyl-CoA + Glyoxylate (R00473, EC 4.1.3.24). Catalysed by malyl-CoA/(S)-citramalyl-CoA lyase: E1956_20570. Then: L-Malyl-CoA + H2O <=> (S)-Malate + CoA (R10612). No gene is listed for this reaction.
Step 6: (S)-Malate <=> Oxaloacetate. Reaction R00342 (E1956_26535, E1956_42405), as in step 10 of module M00009.

[Betaine degradation, bacteria, betaine => pyruvate (module M00975, complete in this genome)]
Step 1: Betaine <=> N,N-Dimethylglycine. Betaine + NADH + H+ + Oxygen <=> N,N-Dimethylglycine + NAD+ + Formaldehyde + H2O (R13016, EC 1.14.13.251). Catalysed by glycine betaine monooxygenase A: E1956_31510, E1956_32060; glycine betaine monooxygenase B: E1956_31505.
Step 2: N,N-Dimethylglycine <=> Sarcosine. N,N-Dimethylglycine + 2 Oxidized ferredoxin + H2O <=> Sarcosine + Formaldehyde + 2 Reduced ferredoxin + 2 H+ (R13028, EC 1.5.7.3). Catalysed by N,N-dimethylglycine/sarcosine dehydrogenase: E1956_31530; N,N-dimethylglycine/sarcosine dehydrogenase ferredoxin subunit: E1956_31525; N,N-dimethylglycine/sarcosine catabolism electron transfer flavoprotein subunit alpha: E1956_31520; N,N-dimethylglycine/sarcosine catabolism electron transfer flavoprotein subunit beta: E1956_31515.
Step 3: Sarcosine <=> Glycine. Sarcosine + H2O + Oxygen <=> Glycine + Formaldehyde + Hydrogen peroxide (R00610, EC 1.5.3.1). Catalysed by sarcosine oxidase, subunit alpha: E1956_20610, E1956_31575; sarcosine oxidase, subunit beta: E1956_20620, E1956_31585; sarcosine oxidase, subunit delta: E1956_20615, E1956_31580; sarcosine oxidase, subunit gamma: E1956_20605, E1956_31570. Alternatively: Sarcosine + Tetrahydrofolate + Oxygen <=> Glycine + 5,10-Methylenetetrahydrofolate + Hydrogen peroxide (R12967, EC 1.5.3.24). Catalysed by sarcosine oxidase, subunit alpha: E1956_20610, E1956_31575; sarcosine oxidase, subunit beta: E1956_20620, E1956_31585; sarcosine oxidase, subunit delta: E1956_20615, E1956_31580; sarcosine oxidase, subunit gamma: E1956_20605, E1956_31570. Alternatively: Sarcosine + 2 Oxidized ferredoxin + H2O <=> Glycine + Formaldehyde + 2 Reduced ferredoxin + 2 H+ (R13029, EC 1.5.7.3). Catalysed by N,N-dimethylglycine/sarcosine dehydrogenase: E1956_31530; N,N-dimethylglycine/sarcosine dehydrogenase ferredoxin subunit: E1956_31525; N,N-dimethylglycine/sarcosine catabolism electron transfer flavoprotein subunit alpha: E1956_31520; N,N-dimethylglycine/sarcosine catabolism electron transfer flavoprotein subunit beta: E1956_31515.
Step 4: Glycine <=> L-Serine. 5,10-Methylenetetrahydrofolate + Glycine + H2O <=> Tetrahydrofolate + L-Serine (R00945, EC 2.1.2.1). Catalysed by glycine hydroxymethyltransferase: E1956_06190, E1956_19005, E1956_20540, E1956_31545.
Step 5: L-Serine <=> Pyruvate. L-Serine <=> Pyruvate + Ammonia (R00220, EC 4.3.1.17, 4.3.1.19). Catalysed by L-serine dehydratase: E1956_03220, E1956_31590; threonine dehydratase: ilvA (E1956_05400), E1956_10235, ilvA (E1956_35480).

[UDP-MurNAc biosynthesis, Fru-6P => UDP-MurNAc (module M00995, complete in this genome)]
Step 1: D-Fructose 6-phosphate <=> D-Glucosamine 6-phosphate. L-Glutamine + D-Fructose 6-phosphate <=> L-Glutamate + D-Glucosamine 6-phosphate (R00768, EC 2.6.1.16). Catalysed by glutamine---fructose-6-phosphate transaminase (isomerizing): E1956_01455, glmS (E1956_03945), glmS (E1956_15035), glmS (E1956_19705), glmS (E1956_23695).
Step 2: D-Glucosamine 6-phosphate <=> alpha-D-Glucosamine 1-phosphate. alpha-D-Glucosamine 1-phosphate <=> D-Glucosamine 6-phosphate (R02060, EC 5.4.2.10). Catalysed by phosphoglucosamine mutase: glmM (E1956_08145).
Step 3: alpha-D-Glucosamine 1-phosphate <=> N-Acetyl-alpha-D-glucosamine 1-phosphate. Acetyl-CoA + alpha-D-Glucosamine 1-phosphate <=> CoA + N-Acetyl-alpha-D-glucosamine 1-phosphate (R05332, EC 2.3.1.157). Catalysed by bifunctional UDP-N-acetylglucosamine pyrophosphorylase / glucosamine-1-phosphate N-acetyltransferase: glmU (E1956_03940), glmU (E1956_15040).
Step 4: N-Acetyl-alpha-D-glucosamine 1-phosphate <=> UDP-N-acetyl-alpha-D-glucosamine. UTP + N-Acetyl-alpha-D-glucosamine 1-phosphate <=> Diphosphate + UDP-N-acetyl-alpha-D-glucosamine (R00416, EC 2.7.7.23). Catalysed by bifunctional UDP-N-acetylglucosamine pyrophosphorylase / glucosamine-1-phosphate N-acetyltransferase: glmU.
Step 5: UDP-N-acetyl-alpha-D-glucosamine <=> UDP-N-acetyl-3-(1-carboxyvinyl)-D-glucosamine. Phosphoenolpyruvate + UDP-N-acetyl-alpha-D-glucosamine <=> UDP-N-acetyl-3-(1-carboxyvinyl)-D-glucosamine + Orthophosphate (R00660, EC 2.5.1.7). Catalysed by UDP-N-acetylglucosamine 1-carboxyvinyltransferase: murA (E1956_04680).
Step 6: UDP-N-acetyl-3-(1-carboxyvinyl)-D-glucosamine <=> UDP-N-acetylmuramate. UDP-N-acetylmuramate + NAD+ <=> UDP-N-acetyl-3-(1-carboxyvinyl)-D-glucosamine + NADH + H+ (R03191, EC 1.3.1.98). Catalysed by UDP-N-acetylmuramate dehydrogenase: murB (E1956_00095). Alternatively: UDP-N-acetylmuramate + NADP+ <=> UDP-N-acetyl-3-(1-carboxyvinyl)-D-glucosamine + NADPH + H+ (R03192, EC 1.3.1.98). Catalysed by UDP-N-acetylmuramate dehydrogenase: murB.

[Tryptophan biosynthesis, chorismate => tryptophan (module M00023, complete in this genome)]
Step 1: Chorismate <=> Anthranilate. Chorismate + Ammonia <=> Anthranilate + Pyruvate + H2O (R00985, EC 4.1.3.27). Catalysed by anthranilate synthase component I: E1956_04965; anthranilate synthase component II: E1956_04960. Alternatively: Chorismate + L-Glutamine <=> Anthranilate + Pyruvate + L-Glutamate (R00986, EC 4.1.3.27). Catalysed by anthranilate synthase component I: E1956_04965; anthranilate synthase component II: E1956_04960.
Step 2: Anthranilate <=> N-(5-Phospho-D-ribosyl)anthranilate. N-(5-Phospho-D-ribosyl)anthranilate + Diphosphate <=> Anthranilate + 5-Phospho-alpha-D-ribose 1-diphosphate (R01073, EC 2.4.2.18). Catalysed by anthranilate phosphoribosyltransferase: trpD (E1956_04955).
Step 3: N-(5-Phospho-D-ribosyl)anthranilate <=> 1-(2-Carboxyphenylamino)-1-deoxy-D-ribulose 5-phosphate (R03509, EC 5.3.1.24). Catalysed by phosphoribosylanthranilate isomerase: E1956_26675.
Step 4: 1-(2-Carboxyphenylamino)-1-deoxy-D-ribulose 5-phosphate <=> Indoleglycerol phosphate. 1-(2-Carboxyphenylamino)-1-deoxy-D-ribulose 5-phosphate <=> Indoleglycerol phosphate + CO2 + H2O (R03508, EC 4.1.1.48). Catalysed by indole-3-glycerol phosphate synthase: trpC (E1956_04950).
Step 5: Indoleglycerol phosphate <=> L-Tryptophan. L-Serine + Indoleglycerol phosphate <=> L-Tryptophan + D-Glyceraldehyde 3-phosphate + H2O (R02722, EC 4.2.1.20). Catalysed by tryptophan synthase alpha chain: E1956_26690; tryptophan synthase beta chain: trpB (E1956_26680).

[Ornithine biosynthesis, glutamate => ornithine (module M00028, complete in this genome)]
Step 1: L-Glutamate <=> N-Acetyl-L-glutamate. Acetyl-CoA + L-Glutamate <=> CoA + N-Acetyl-L-glutamate (R00259, EC 2.3.1.1). Catalysed by glutamate N-acetyltransferase / amino-acid N-acetyltransferase: argJ (E1956_05170); amino-acid N-acetyltransferase: E1956_12325.
Step 2: N-Acetyl-L-glutamate <=> N-Acetyl-L-glutamate 5-phosphate. ATP + N-Acetyl-L-glutamate <=> ADP + N-Acetyl-L-glutamate 5-phosphate (R02649, EC 2.7.2.8). Catalysed by acetylglutamate kinase: argB (E1956_02460).
Step 3: N-Acetyl-L-glutamate 5-phosphate <=> N-Acetyl-L-glutamate 5-semialdehyde. N-Acetyl-L-glutamate 5-semialdehyde + Orthophosphate + NADP+ <=> N-Acetyl-L-glutamate 5-phosphate + NADPH + H+ (R03443, EC 1.2.1.38). Catalysed by N-acetyl-gamma-glutamyl-phosphate reductase: argC (E1956_03995), argC (E1956_33945).
Step 4: N-Acetyl-L-glutamate 5-semialdehyde <=> N-Acetylornithine. N-Acetylornithine + 2-Oxoglutarate <=> N-Acetyl-L-glutamate 5-semialdehyde + L-Glutamate (R02283, EC 2.6.1.11). Catalysed by acetylornithine/N-succinyldiaminopimelate aminotransferase: E1956_06580.
Step 5: N-Acetylornithine <=> L-Ornithine. N-Acetylornithine + H2O <=> Acetate + L-Ornithine (R00669, EC 3.5.1.16). Catalysed by acetylornithine deacetylase: argE (E1956_10240), argE (E1956_41430). Alternatively: N-Acetylornithine + L-Glutamate <=> L-Ornithine + N-Acetyl-L-glutamate (R02282, EC 2.3.1.35). Catalysed by glutamate N-acetyltransferase / amino-acid N-acetyltransferase: argJ.

[Pyrimidine degradation, uracil => beta-alanine, thymine => 3-aminoisobutanoate (module M00046, complete in this genome)]
Step 1: Uracil <=> 5,6-Dihydrouracil. 5,6-Dihydrouracil + NAD+ <=> Uracil + NADH + H+ (R00977, EC 1.3.1.1). Catalysed by dihydropyrimidine dehydrogenase (NAD+) subunit PreT: E1956_25310; dihydropyrimidine dehydrogenase (NAD+) subunit PreA: preA (E1956_25305).
Step 2: 5,6-Dihydrouracil <=> 3-Ureidopropionate. 5,6-Dihydrouracil + H2O <=> 3-Ureidopropionate (R02269, EC 3.5.2.2). Catalysed by dihydropyrimidinase: hydA (E1956_20980), hydA (E1956_25295).
Step 3: 3-Ureidopropionate <=> beta-Alanine. 3-Ureidopropionate + H2O <=> beta-Alanine + CO2 + Ammonia (R00905, EC 3.5.1.6). Catalysed by beta-ureidopropionase / N-carbamoyl-L-amino-acid hydrolase: E1956_13830, E1956_25315, E1956_28885, E1956_40695.
Step 4: New starting compound: Thymine <=> (R)-5,6-Dihydrothymine. (R)-5,6-Dihydrothymine + NAD+ <=> Thymine + NADH + H+ (R11026, EC 1.3.1.1). Catalysed by dihydropyrimidine dehydrogenase (NAD+) subunit PreT: E1956_25310; dihydropyrimidine dehydrogenase (NAD+) subunit PreA: preA.
Step 5: (R)-5,6-Dihydrothymine <=> (R)-3-Ureidoisobutyrate. (R)-5,6-Dihydrothymine + H2O <=> (R)-3-Ureidoisobutyrate (R03055, EC 3.5.2.2). Catalysed by dihydropyrimidinase: hydA.
Step 6: (R)-3-Ureidoisobutyrate <=> (R)-3-Amino-2-methylpropanoate. (R)-3-Ureidoisobutyrate + H2O <=> (R)-3-Amino-2-methylpropanoate + CO2 + Ammonia (R04666, EC 3.5.1.6). Catalysed by beta-ureidopropionase / N-carbamoyl-L-amino-acid hydrolase: E1956_13830, E1956_25315, E1956_28885, E1956_40695.

[Threonine biosynthesis, aspartate => homoserine => threonine (module M00018, complete in this genome)]
Step 1: L-Aspartate <=> 4-Phospho-L-aspartate. Reaction R00480 (E1956_11700), as in step 1 of module M00016.
Step 2: 4-Phospho-L-aspartate <=> L-Aspartate 4-semialdehyde. Reaction R02291 (asd), as in step 2 of module M00016.
Step 3: L-Aspartate 4-semialdehyde <=> L-Homoserine. L-Homoserine + NAD+ <=> L-Aspartate 4-semialdehyde + NADH + H+ (R01773, EC 1.1.1.3). Catalysed by homoserine dehydrogenase: E1956_09905. Alternatively: L-Homoserine + NADP+ <=> L-Aspartate 4-semialdehyde + NADPH + H+ (R01775, EC 1.1.1.3). Catalysed by homoserine dehydrogenase: E1956_09905.
Step 4: L-Homoserine <=> O-Phospho-L-homoserine. ATP + L-Homoserine <=> ADP + O-Phospho-L-homoserine (R01771, EC 2.7.1.39). Catalysed by homoserine kinase type II: E1956_15545.
Step 5: O-Phospho-L-homoserine <=> L-Threonine. O-Phospho-L-homoserine + H2O <=> L-Threonine + Orthophosphate (R01466, EC 4.2.3.1). Catalysed by threonine synthase: E1956_09910.

[Purine degradation, xanthine => urea (module M00546, complete in this genome)]
Step 1: Xanthine <=> Urate. Xanthine + NAD+ + H2O <=> Urate + NADH + H+ (R02103, EC 1.17.1.4). Catalysed by xanthine dehydrogenase YagR molybdenum-binding subunit: E1956_23870; xanthine dehydrogenase YagS FAD-binding subunit: E1956_23865; xanthine dehydrogenase small subunit: xdhA (E1956_00025), xdhA (E1956_07260); xanthine dehydrogenase large subunit: xdhB (E1956_00020), xdhB (E1956_07255); xanthine dehydrogenase YagT iron-sulfur-binding subunit: E1956_23860.
